Path2Models BMID000000140784: Chlorocyclohexane and chlorobenzene degradation
Organism: Bacillus clausii (strain KSM-K16)
4 reactions and 2 genes.
The model assigns no subsystems; reactions are grouped by the KEGG pathway of their KEGG reaction, so a group may be only a fragment of its pathway. Arrows are two-way because the pipeline did not curate directions.

- H2O + NADP(+) + benzene-1,2,4-triol <-> H(+) + hydroquinone + dioxygen + NADPH in the intracellular. R06851 (EC 1.14.13.-), encoded by ABC3398.
- H2O + 2,6-dichloro-p-hydroquinone + NAD(+) <-> H(+) + NADH(2-) + dioxygen + 2,6-dichlorophenol in the intracellular. R05448 (EC 1.14.13.-), encoded by ABC3398.
- H2O + 2,6-dichloro-p-hydroquinone + Cl(-) + 2 NAD(+) <-> H(+) + 2 NADH(2-) + dioxygen + 2,4,6-trichlorophenol in the intracellular. R05449 (EC 1.14.13.-), encoded by ABC3398.
- H(+) + 3-chloro-cis,cis-muconate(2-) <-> CO(2) + Cl(-) + protoanemonin in the intracellular. R05390 (EC 5.5.1.1), encoded by ABC3013.